# Shigellosis - Escherichia coli O17:K52:H18 UMN026 (ExPEC)
KEGG pathway eum05131
Organism: Escherichia coli O17:K52:H18 UMN026 (ExPEC) (Prokaryotes > Bacteria > Enterobacteria > Escherichia)
Genes are placed on KEGG's reference pathway by orthology. The organism may not use every step.
Class: Human Diseases > Infectious disease: bacterial

[Genes]
- lafA (ECUMN_0285): Lateral flagellin (FliC-like) [K02406]
- ECUMN_2215: FliC Flagellin [K02406]
- prgI (ECUMN_3190): Type III secretion system needle protein [K03221]
- conserved hypothetical protein (ECUMN_0138): putative exported protein, putative fimbrial protein [K07345]
- ECUMN_1761: putative major fimbrial subunit FmlA [K07345]
- aufA (ECUMN_3891): Auf fimbriae major fimbrial subunit AufA [K07345]
- lpfA (ECUMN_4258): Putative major fimbrial subunit [K07345]
- fimA (ECUMN_4921): major type 1 subunit fimbrin (pilin) [K07345]
- conserved hypothetical protein (ECUMN_4182): putative membrane protein [K13285]
- ECUMN_4184: conserved hypothetical protein [K13287]
- ECUMN_3189: conserved hypothetical protein, putative type III secretion apparatus protein [K22487]
